One subsystem of AGORA2 Veillonella atypica ACS 049 V Sch6, a genome-scale metabolic model of Veillonella atypica ACS 049 V Sch6, version 2.01: 9 reactions and 5 genes.

1. acetyl-CoA C-acyltransferase (butanoyl-CoA) (r), EC 2.3.1.16
   Acetyl-CoA + Butanoyl-CoA ⇌ 3-Oxohexanoyl-CoA + CoA  (cytosol)
   Genes: g.3463.peg.1675 or g.3463.peg.1675
   MetaNetX MNXR343

2. acetyl-CoA C-acyltransferase (hexanoyl-CoA) (r), EC 2.3.1.16
   Acetyl-CoA + Hexanoyl-CoA (n-C6:0CoA) ⇌ 3-Oxooctanoyl-CoA + CoA  (cytosol)
   Genes: g.3463.peg.1675
   MetaNetX MNXR344

3. acetyl-CoA C-acyltransferase (octanoyl-CoA) (r), EC 2.3.1.16
   Acetyl-CoA + Octanoyl-CoA (n-C8:0CoA) ⇌ 3-Oxodecanoyl-CoA + CoA  (cytosol)
   Genes: g.3463.peg.1675
   MetaNetX MNXR345

4. acetyl-CoA C-acyltransferase (decanoyl-CoA) (r), EC 2.3.1.16
   Acetyl-CoA + Decanoyl-CoA (n-C10:0CoA) ⇌ 3-Oxododecanoyl-CoA + CoA  (cytosol)
   Genes: g.3463.peg.1675
   MetaNetX MNXR346

5. acetyl-CoA C-acyltransferase (dodecanoyl-CoA) (r), EC 2.3.1.16
   Acetyl-CoA + Dodecanoyl-CoA (n-C12:0CoA) ⇌ 3-Oxotetradecanoyl-CoA + CoA  (cytosol)
   Genes: g.3463.peg.1675
   MetaNetX MNXR347

6. acetyl-CoA C-acyltransferase (tetradecanoyl-CoA) (r), EC 2.3.1.16
   Acetyl-CoA + Tetradecanoyl-CoA (n-C14:0CoA) ⇌ 3-oxopalmitoyl-CoA(4-) + CoA  (cytosol)
   Genes: g.3463.peg.1675
   MetaNetX MNXR348

7. Acetyl Coenzyme A Carboxylase, EC 6.4.1.2
   Acetyl-CoA + ATP + Bicarbonate → ADP + H+ + Malonyl-CoA + phosphate  (cytosol)
   Genes: g.3463.peg.712
   Rhea 11311; KEGG R00742; MetaNetX MNXR95219

8. Malonyl Coenzyme A-Acp Transacylase, EC 2.3.1.85
   acyl carrier protein + Malonyl-CoA ⇌ CoA + Malonyl-[acyl-carrier protein]  (cytosol)
   Genes: g.3463.peg.1693
   MetaNetX MNXR35619

9. Acetyl Coenzyme A Acp Transacylase, EC 2.3.1.38
   acyl carrier protein + Acetyl-CoA ⇌ Acetyl-ACP + CoA  (cytosol)
   Genes: g.3463.peg.1456 and g.3463.peg.1482
   MetaNetX MNXR35617

Subsystem: Fatty acid oxidation